Transport in an organism or community that the file does not name (part 2 of 2)
Subsystem of SRR9220687.asm1 (Gibbons-Lab/2021_microbiome_course_data), a genome-scale metabolic model of an organism or community that the file does not name. It holds 159 reactions and 129 genes.
The model file names no subsystems; reactions are grouped by the subsystem or pathway that their identifiers have in BiGG, VMH, KEGG or MetaCyc, so a group may be only a fragment of its pathway.

81. Melibiose transport via ABC system (import)
   ATP [cytosol] + H2O [cytosol] + Melibiose [extracellular space] → ADP [cytosol] + H+ [cytosol] + Melibiose [cytosol] + Phosphate [cytosol]
   Genes: k141_18_18 and k141_18_19
   MetaNetX MNXR138586

82. D-methionine transport via ABC system
   ATP [cytosol] + H2O [cytosol] + D-Methionine [extracellular space] → ADP [cytosol] + H+ [cytosol] + D-Methionine [cytosol] + Phosphate [cytosol]
   Genes: (k141_12_36 and k141_12_37 and k141_14_24) or (k141_12_37 and k141_12_38 and k141_14_22) or (k141_12_37 and k141_14_22 and k141_14_24) or (k141_2_4 and k141_3_2 and k141_3_3 and k141_3_5)
   Rhea 29767, 29768; MetaNetX MNXR101472

83. L-Methionine S-oxide transport via ABC system
   ATP [cytosol] + H2O [cytosol] + L-Methionine Sulfoxide [extracellular space] → ADP [cytosol] + H+ [cytosol] + L-Methionine Sulfoxide [cytosol] + Phosphate [cytosol]
   Genes: k141_12_38 and k141_14_22

84. L-Methionine R-oxide transport via ABC system
   ATP [cytosol] + H2O [cytosol] + L-methionine-R-sulfoxide [extracellular space] → ADP [cytosol] + H+ [cytosol] + L-methionine-R-sulfoxide [cytosol] + Phosphate [cytosol]
   Genes: k141_12_38 and k141_14_22

85. L methionine R oxide transport via ABC system
   ATP [cytosol] + H2O [cytosol] + L methionine R oxide [extracellular space] → ADP [cytosol] + H+ [cytosol] + L methionine R oxide [cytosol] + Phosphate [cytosol]
   Genes: (k141_12_37 and k141_14_22 and k141_14_24) or (k141_2_4 and k141_3_2 and k141_3_3 and k141_3_5)
   MetaNetX MNXR101487

86. L methionine S oxide transport via ABC system
   ATP [cytosol] + H2O [cytosol] + L Methionine S oxide [extracellular space] → ADP [cytosol] + H+ [cytosol] + L Methionine S oxide [cytosol] + Phosphate [cytosol]
   Genes: (k141_12_37 and k141_14_22 and k141_14_24) or (k141_2_4 and k141_3_2 and k141_3_3 and k141_3_5)
   MetaNetX MNXR101482

87. L-methionine transport via ABC system
   ATP [cytosol] + H2O [cytosol] + L-Methionine [extracellular space] → ADP [cytosol] + H+ [cytosol] + L-Methionine [cytosol] + Phosphate [cytosol]
   Genes: k141_12_126 or k141_12_127 or k141_12_348 or k141_3_2 or k141_3_3 or (k141_12_36 and k141_14_24) or (k141_14_22 and k141_14_24) or (k141_12_36 and k141_12_37 and k141_14_24) or (k141_12_37 and k141_12_38 and k141_14_22) or (k141_12_37 and k141_14_22 and k141_14_24) or (k141_2_4 and k141_3_2 and k141_3_3 and k141_3_5)
   Rhea 29779, 29780; MetaNetX MNXR101489

88. D-Mannitol 1-phosphate transport (transport mechanism unknown - evidence from biolog data)
   D-Mannitol 1-phosphate [extracellular space] ⇌ D-Mannitol 1-phosphate [cytosol]

89. Mannitol transport via PEP:Pyr PTS
   D-Mannitol [extracellular space] + Phosphoenolpyruvate [cytosol] → D-Mannitol 1-phosphate [cytosol] + Pyruvate [cytosol]
   Genes: k141_21_202
   MetaNetX MNXR101677

90. Methanesulfonate transport via ABC system
   ATP [cytosol] + H2O [cytosol] + Methanesulfonate [extracellular space] → ADP [cytosol] + H+ [cytosol] + Methanesulfonate [cytosol] + Phosphate [cytosol]
   Genes: k141_21_461
   MetaNetX MNXR101741

91. Sodium proton antiporter (H:NA is 2)
   2 H+ [extracellular space] + Sodium [cytosol] → 2 H+ [cytosol] + Sodium [extracellular space]
   Genes: k141_21_99 or (k141_12_173 and k141_21_99)
   Rhea 29251, 29252; MetaNetX MNXR101915

92. L phenylalanine reversible transport via proton symport
   H+ [extracellular space] + L-Phenylalanine [extracellular space] → H+ [cytosol] + L-Phenylalanine [cytosol]
   Genes: k141_21_105 or (k141_21_332 and k141_21_97)
   Rhea 28923, 28924; MetaNetX MNXR102635

93. Phosphate transport via ABC system, EC 3.6.3.27
   ATP [cytosol] + H2O [cytosol] + Phosphate [extracellular space] → ADP [cytosol] + H+ [cytosol] + 2 Phosphate [cytosol]
   Genes: k141_21_314 or k141_21_315 or k141_21_316 or (k141_21_314 and k141_21_316) or (k141_21_315 and k141_21_316) or (k141_21_313 and k141_21_315 and k141_21_316) or (k141_21_314 and k141_21_315 and k141_21_316) or (k141_21_313 and k141_21_314 and k141_21_315 and k141_21_316)
   Rhea 24440, 24441; MetaNetX MNXR102870

94. Propanoyl phosphate transport (transport mechanism unknown - evidence from biolog data)
   Propanoyl phosphate [extracellular space] ⇌ Propanoyl phosphate [cytosol]

95. Diphosphate transport in via ABC system
   ATP [cytosol] + H2O [cytosol] + Diphosphate [extracellular space] → ADP [cytosol] + H+ [cytosol] + Phosphate [cytosol] + Diphosphate [cytosol]
   Genes: k141_21_316
   MetaNetX MNXR103111

96. Tripeptide Opp3 transport
   ATP [cytosol] + H2O [cytosol] + Proline-histidine-glutamine tripeptide [extracellular space] → ADP [cytosol] + H+ [cytosol] + Phosphate [cytosol] + Proline-histidine-glutamine tripeptide [cytosol]
   Genes: k141_12_15 and k141_14_87 and k141_14_88 and k141_21_337

97. L-proline transport via ABC system
   ATP [cytosol] + H2O [cytosol] + L-Proline [extracellular space] → ADP [cytosol] + H+ [cytosol] + Phosphate [cytosol] + L-Proline [cytosol]
   Genes: k141_12_126 or k141_12_127 or k141_12_348 or k141_14_190 or k141_3_2 or k141_3_3 or (k141_12_543 and k141_14_24) or (k141_14_23 and k141_14_24)
   Rhea 29815, 29816; MetaNetX MNXR103210

98. Putrescine transport via ABC system, EC 3.6.3.31
   ATP [cytosol] + H2O [cytosol] + Putrescine [extracellular space] → ADP [cytosol] + H+ [cytosol] + Phosphate [cytosol] + Putrescine [cytosol]
   Genes: k141_15_3 or k141_21_225 or (k141_11_18 and k141_3_8) or (k141_15_3 and k141_21_146) or (k141_15_33 and k141_7_24)
   Rhea 29995, 29996; MetaNetX MNXR103338

99. Agmatine/putrescine antiporter (periplasm)
   Agmatine [periplasm] + Putrescine [cytosol] ⇌ Agmatine [cytosol] + Putrescine [periplasm]
   Genes: k141_21_97
   MetaNetX MNXR95553

100. Riboflavin transport in via proton symport
   H+ [extracellular space] + Riboflavin C17H20N4O6 [extracellular space] → H+ [cytosol] + Riboflavin C17H20N4O6 [cytosol]
   Genes: k141_12_549
   MetaNetX MNXR104030

101. L-Rhamnose transport (transport mechanism unknown - evidence from biolog data)
   L-Rhamnose [extracellular space] ⇌ L-Rhamnose [cytosol]

102. L-rhamnose transport (ATP-dependent)
   ATP [cytosol] + H2O [cytosol] + L-Rhamnose [extracellular space] → ADP [cytosol] + H+ [cytosol] + Phosphate [cytosol] + L-Rhamnose [cytosol]
   Genes: k141_14_118 and k141_14_210 and k141_14_87 and k141_14_88
   MetaNetX MNXR104040

103. Tripeptide transport
   ATP [cytosol] + H2O [cytosol] + Serine-glutamine-glycine tripeptide [extracellular space] → ADP [cytosol] + H+ [cytosol] + Phosphate [cytosol] + Serine-glutamine-glycine tripeptide [cytosol]
   Genes: k141_12_15 and k141_14_87 and k141_14_88 and k141_21_337

104. L-serine transport via ABC system (periplasm)
   ATP [cytosol] + H2O [cytosol] + L-Serine [periplasm] → ADP [cytosol] + H+ [cytosol] + Phosphate [cytosol] + L-Serine [cytosol]
   Genes: k141_15_18 and k141_15_19 and k141_15_20 and k141_15_21
   MetaNetX MNXR104351

105. L serine reversible transport via proton symport
   H+ [extracellular space] + L-Serine [extracellular space] → H+ [cytosol] + L-Serine [cytosol]
   Genes: k141_21_105 or k141_21_97
   Rhea 28887, 28888; MetaNetX MNXR104352

106. SKMt2
   H+ [extracellular space] + Shikimate [extracellular space] → H+ [cytosol] + Shikimate [cytosol]
   Genes: k141_21_90
   Rhea 28971, 28972; MetaNetX MNXR104393

107. Siderophore Mediated Iron Acquisition: Staphyloferrin A transport via ABC
   ATP [cytosol] + H2O [cytosol] + Iron bound extracellular staphyloferrin B [extracellular space] → ADP [cytosol] + Fe2+ [cytosol] + H+ [cytosol] + Phosphate [cytosol] + Staphyloferrin B [cytosol]
   Genes: k141_12_231

108. STFRNBt
   Staphyloferrin B [cytosol] → Staphyloferrin B [extracellular space]

109. Siderophore Mediated Iron Acquisition: Staphyloferrin B transport via ABC
   ATP [cytosol] + H2O [cytosol] + Iron bound extracellular staphyloferrin A [extracellular space] → ADP [cytosol] + Fe2+ [cytosol] + H+ [cytosol] + Phosphate [cytosol] + Staphyloferrin A [cytosol]
   Genes: k141_12_231

110. Siderophore Mediated Iron Acquisition: Staphyloferrin A export
   ATP [cytosol] + H2O [cytosol] + Staphyloferrin A [cytosol] → ADP [cytosol] + H+ [cytosol] + Phosphate [cytosol] + Staphyloferrin A [extracellular space]
   Genes: k141_12_231

111. Spermidine transport via ABC system, EC 3.6.3.31
   ATP [cytosol] + H2O [cytosol] + Spermidine [extracellular space] → ADP [cytosol] + H+ [cytosol] + Phosphate [cytosol] + Spermidine [cytosol]
   Genes: k141_15_3 or k141_21_146 or k141_21_225 or (k141_11_18 and k141_3_8) or (k141_15_33 and k141_7_24)
   Rhea 29999, 30000; MetaNetX MNXR104494

112. Sucrose ABC transporter (periplasm)
   ATP [cytosol] + H2O [cytosol] + Sucrose [periplasm] → ADP [cytosol] + H+ [cytosol] + Phosphate [cytosol] + Sucrose [cytosol]
   Genes: k141_21_146 and k141_4_21 and k141_7_9
   MetaNetX MNXR104639

113. Sucrose transport via PEP:Pyr PTS
   Phosphoenolpyruvate [cytosol] + Sucrose [extracellular space] → Pyruvate [cytosol] + Sucrose 6-phosphate [cytosol]
   Genes: k141_21_202 or k141_21_405 or (k141_21_202 and k141_21_405)
   MetaNetX MNXR104643

114. Sulfate transport via ABC system, EC 3.6.3.25
   ATP [cytosol] + H2O [cytosol] + Sulfate [extracellular space] → ADP [cytosol] + H+ [cytosol] + Phosphate [cytosol] + Sulfate [cytosol]
   Genes: k141_14_256 or k141_21_225
   Rhea 10192, 10193; MetaNetX MNXR104655

115. Sulfur diffusion
   Sulfur [extracellular space] ⇌ Sulfur [cytosol]
   Genes: none (spontaneous)
   MetaNetX MNXR138845

116. Tartrate/succinate antiporter
   Succinate [cytosol] + L-tartrate [extracellular space] ⇌ Succinate [extracellular space] + L-tartrate [cytosol]
   Rhea 29259, 29260; MetaNetX MNXR104723

117. Taurine transport via ABC system, EC 3.6.3.36
   ATP [cytosol] + H2O [cytosol] + Taurine [extracellular space] → ADP [cytosol] + H+ [cytosol] + Phosphate [cytosol] + Taurine [cytosol]
   Genes: k141_12_393 or k141_12_536 or k141_21_461
   Rhea 14613, 14614; MetaNetX MNXR104732

118. Thiamine transport via ABC system
   ATP [cytosol] + H2O [cytosol] + Thiamin [extracellular space] → ADP [cytosol] + H+ [cytosol] + Phosphate [cytosol] + Thiamin [cytosol]
   Genes: k141_12_536 and k141_12_537
   MetaNetX MNXR138862

119. L threonine reversible transport via proton symport
   H+ [extracellular space] + L-Threonine [extracellular space] → H+ [cytosol] + L-Threonine [cytosol]
   Genes: k141_21_105
   Rhea 28883, 28884; MetaNetX MNXR104850

120. Trehalose  transport via ABC system
   ATP [cytosol] + H2O [cytosol] + Trehalose [extracellular space] → ADP [cytosol] + H+ [cytosol] + Phosphate [cytosol] + Trehalose [cytosol]
   Genes: k141_18_19 or (k141_16_15 and k141_21_145 and k141_7_9)
   MetaNetX MNXR104930

121. Trehalose transport via PEP:Pyr PTS, EC 2.7.1.69
   Phosphoenolpyruvate [cytosol] + Trehalose [extracellular space] → Pyruvate [cytosol] + Alpha,alpha'-Trehalose 6-phosphate [cytosol]
   Genes: k141_21_202 or (k141_21_202 and k141_21_405)
   MetaNetX MNXR104931

122. L tryptophan reversible transport via proton symport
   H+ [extracellular space] + L-Tryptophan [extracellular space] → H+ [cytosol] + L-Tryptophan [cytosol]
   Genes: k141_21_105 or k141_21_97
   Rhea 28879, 28880; MetaNetX MNXR104950

123. Thiosulfate transport via ABC system, EC 3.6.3.25
   ATP [cytosol] + H2O [cytosol] + Thiosulfate [extracellular space] → ADP [cytosol] + H+ [cytosol] + Phosphate [cytosol] + Thiosulfate [cytosol]
   Genes: k141_14_256
   Rhea 29871, 29872; MetaNetX MNXR104964

124. Trithionate transport
   Trithionate [extracellular space] → Trithionate [periplasm]
   MetaNetX MNXR104975

125. L tyrosine reversible transport via proton symport
   H+ [extracellular space] + L-Tyrosine [extracellular space] → H+ [cytosol] + L-Tyrosine [cytosol]
   Genes: k141_21_105 or k141_21_97
   Rhea 28875, 28876; MetaNetX MNXR105003

126. Urate permease
   H+ [extracellular space] + Urate [extracellular space] → H+ [cytosol] + Urate [cytosol]
   Genes: k141_12_255 or k141_12_320
   MetaNetX MNXR105146

127. Uracil transport in via proton symport
   H+ [extracellular space] + Uracil [extracellular space] → H+ [cytosol] + Uracil [cytosol]
   Genes: k141_12_180 or k141_12_320
   Rhea 29239, 29240; MetaNetX MNXR105148

128. L-valine transport via ABC system
   ATP [cytosol] + H2O [cytosol] + L-Valine [extracellular space] → ADP [cytosol] + H+ [cytosol] + Phosphate [cytosol] + L-Valine [cytosol]
   Genes: k141_12_126 or k141_12_127 or k141_12_348 or k141_3_2 or k141_3_3 or (k141_15_18 and k141_15_19 and k141_15_20 and k141_15_21)
   Rhea 29803, 29804; MetaNetX MNXR105187

129. L valine reversible transport via proton symport
   H+ [extracellular space] + L-Valine [extracellular space] → H+ [cytosol] + L-Valine [cytosol]
   Genes: k141_12_195 or k141_12_22 or (k141_12_195 and k141_12_196)
   MetaNetX MNXR105188

130. Xanthine transport in via proton symport
   H+ [extracellular space] + Xanthine [extracellular space] → H+ [cytosol] + Xanthine [cytosol]
   Genes: k141_12_255
   Rhea 29663, 29664; MetaNetX MNXR105227

131. Xylotriose ABC transport
   ATP [cytosol] + H2O [cytosol] + Xylotriose [extracellular space] → ADP [cytosol] + H+ [cytosol] + Phosphate [cytosol] + Xylotriose [cytosol]
   Genes: k141_21_336 and k141_21_337 and k141_21_339 and k141_21_340
   MetaNetX MNXR105250

132. Oligo-xylan ABC transport
   ATP [cytosol] + H2O [cytosol] + Xylan (4 backbone units, 1 glcur side chain) [extracellular space] → ADP [cytosol] + H+ [cytosol] + Phosphate [cytosol] + Xylan (4 backbone units, 1 glcur side chain) [cytosol]
   Genes: (k141_12_11 and k141_14_118 and k141_14_87 and k141_14_88) or (k141_21_336 and k141_21_337 and k141_21_339 and k141_21_340)
   MetaNetX MNXR105251

133. Xylobiose ABC transport
   ATP [cytosol] + H2O [cytosol] + Xylobiose [extracellular space] → ADP [cytosol] + H+ [cytosol] + Phosphate [cytosol] + Xylobiose [cytosol]
   Genes: k141_21_336 and k141_21_337 and k141_21_339 and k141_21_340
   MetaNetX MNXR105252

134. D-xylose transport via ABC system
   ATP [cytosol] + H2O [cytosol] + D-Xylose [extracellular space] → ADP [cytosol] + H+ [cytosol] + Phosphate [cytosol] + D-Xylose [cytosol]
   Genes: k141_12_139 or (k141_12_11 and k141_14_118 and k141_14_87 and k141_14_88) or (k141_21_336 and k141_21_337 and k141_21_339 and k141_21_340)
   Rhea 29899, 29900; MetaNetX MNXR105268

135. D-xylose transport in via proton symport
   H+ [extracellular space] + D-Xylose [extracellular space] → H+ [cytosol] + D-Xylose [cytosol]
   Genes: k141_3_8
   Rhea 28959, 28960; MetaNetX MNXR105271

136. Facilitated diffusion
   Folate [extracellular space] → Folate [cytosol]
   Genes: k141_12_549
   MetaNetX MNXR105408

137. Acetoin transport via ABC system
   R Acetoin [extracellular space] + ATP [cytosol] + H2O [cytosol] → R Acetoin [cytosol] + ADP [cytosol] + H+ [cytosol] + Phosphate [cytosol]
   Genes: k141_12_160 or (k141_12_46 and k141_12_48 and k141_12_495)
   MetaNetX MNXR95424

138. Acetoin efflux  via ABC system
   R Acetoin [cytosol] + ATP [cytosol] + H2O [cytosol] → R Acetoin [extracellular space] + ADP [cytosol] + H+ [cytosol] + Phosphate [cytosol]
   Genes: k141_12_46 and k141_12_48 and k141_12_495
   MetaNetX MNXR95425

139. Cadminum transport out via antiport
   Cadmium [cytosol] + H+ [extracellular space] + Potassium [extracellular space] → Cadmium [extracellular space] + H+ [cytosol] + Potassium [cytosol]
   Genes: k141_14_143
   MetaNetX MNXR96498

140. Potassium transport via uniport (facilitated diffusion)
   Potassium [extracellular space] ⇌ Potassium [cytosol]
   Genes: k141_12_501
   Rhea 29463, 29464; MetaNetX MNXR100950

141. Ammonium transport out via K+ antiport
   Potassium [cytosol] + Ammonium [extracellular space] → Potassium [extracellular space] + Ammonium [cytosol]
   Genes: k141_21_134
   MetaNetX MNXR101952

142. Zinc transport out via antiport
   H+ [extracellular space] + Potassium [extracellular space] + Zinc [cytosol] → H+ [cytosol] + Potassium [cytosol] + Zinc [extracellular space]
   Genes: k141_14_143
   MetaNetX MNXR105279

143. Zinc transport via ABC system, EC 3.6.3.5
   ATP [cytosol] + H2O [cytosol] + Zinc [extracellular space] → ADP [cytosol] + H+ [cytosol] + Phosphate [cytosol] + Zinc [cytosol]
   Genes: k141_11_18 or k141_12_231 or k141_12_325 or k141_21_68 or (k141_12_230 and k141_12_231) or (k141_12_11 and k141_12_12 and k141_12_14)
   Rhea 29795, 29796; MetaNetX MNXR105281

144. Cobalt (Co+2) transport via diffusion (extracellular to cytoplasm)
   Co2+ [cytosol] ⇌ Co2+ [extracellular space]
   Genes: k141_12_367
   Rhea 28578, 28579; MetaNetX MNXR96821

145. Cobalt transport via ABC system
   ATP [cytosol] + Co2+ [extracellular space] + H2O [cytosol] → ADP [cytosol] + Co2+ [cytosol] + H+ [cytosol] + Phosphate [cytosol]
   Genes: k141_12_157 or k141_12_549 or (k141_12_157 and k141_12_549) or (k141_12_11 and k141_12_12 and k141_12_14)
   Rhea 32779, 32780; MetaNetX MNXR96862

146. Copper transport via ABC system, EC 3.6.3.4
   ATP [cytosol] + Copper [extracellular space] + H2O [cytosol] → ADP [cytosol] + Copper [cytosol] + H+ [cytosol] + Phosphate [cytosol]
   Genes: k141_10_22
   Rhea 10376, 10377; MetaNetX MNXR96952

147. Copper export via ATPase, EC 3.6.3.4
   ATP [cytosol] + Copper [cytosol] + H2O [cytosol] → ADP [cytosol] + Copper [extracellular space] + H+ [cytosol] + Phosphate [cytosol]
   Genes: k141_10_22
   Rhea 10376, 10377; MetaNetX MNXR96950

148. Magnesium transport via ABC system, EC 3.6.3.2
   ATP [cytosol] + H2O [cytosol] + Magnesium [extracellular space] → ADP [cytosol] + H+ [cytosol] + Magnesium [cytosol] + Phosphate [cytosol]
   Genes: k141_12_367 or k141_14_81
   Rhea 10260, 10261; MetaNetX MNXR101505

149. Magnesium transport in/out via permease (no H+)
   Magnesium [cytosol] ⇌ Magnesium [extracellular space]
   Genes: k141_12_367
   Rhea 29827, 29828; MetaNetX MNXR101507

150. Manganese transport via ABC system, EC 3.6.3.35
   ATP [cytosol] + H2O [cytosol] + Manganese [extracellular space] → ADP [cytosol] + H+ [cytosol] + Manganese [cytosol] + Phosphate [cytosol]
   Genes: k141_11_18 or k141_12_230 or k141_12_401 or (k141_12_231 and k141_12_232)
   Rhea 17365, 17366; MetaNetX MNXR101680

151. T0034b, EC 3.6.3.35
   ATP [cytosol] + H2O [cytosol] + Manganese [cytosol] → ADP [cytosol] + H+ [cytosol] + Manganese [extracellular space] + Phosphate [cytosol]
   Genes: k141_12_230

152. Manganese transport in via proton symport
   H+ [extracellular space] + Manganese [extracellular space] → H+ [cytosol] + Manganese [cytosol]
   Genes: k141_16_4
   Rhea 29007, 29008; MetaNetX MNXR101681

153. Mn2t
   2 H+ [extracellular space] + Manganese [cytosol] → 2 H+ [cytosol] + Manganese [extracellular space]
   Genes: k141_16_4

154. Molybdate transport via ABC system, EC 3.6.3.29
   ATP [cytosol] + H2O [cytosol] + Molybdate [extracellular space] → ADP [cytosol] + H+ [cytosol] + Molybdate [cytosol] + Phosphate [cytosol]
   Genes: k141_3_8 or k141_4_22 or k141_5_3 or (k141_15_33 and k141_21_272)
   Rhea 22020, 22021; MetaNetX MNXR101689

155. T06232b, EC 3.6.3.29
   ATP [cytosol] + H2O [cytosol] + Molybdate [cytosol] → ADP [cytosol] + H+ [cytosol] + Molybdate [extracellular space] + Phosphate [cytosol]
   Genes: k141_15_33 and k141_21_272

156. Nickel transport via ABC system, EC 3.6.3.24
   ATP [cytosol] + H2O [cytosol] + Nickel [extracellular space] → ADP [cytosol] + H+ [cytosol] + Nickel [cytosol] + Phosphate [cytosol]
   Genes: k141_12_37 or k141_14_120 or (k141_12_11 and k141_12_12 and k141_12_14) or (k141_12_11 and k141_14_88 and k141_14_89)
   Rhea 15557, 15558; MetaNetX MNXR101959

157. Nickel transport in/out via permease(noH+)
   Nickel [cytosol] ⇌ Nickel [extracellular space]
   Rhea 29831, 29832; MetaNetX MNXR101958

158. D-ribose transport via ABC system, EC 3.6.3.17
   ATP [cytosol] + H2O [cytosol] + D-Ribose [extracellular space] → ADP [cytosol] + H+ [cytosol] + Phosphate [cytosol] + D-Ribose [cytosol]
   Genes: (k141_12_139 and k141_12_140) or (k141_12_139 and k141_12_141) or (k141_3_7 and k141_4_21) or (k141_12_138 and k141_12_139 and k141_12_140) or (k141_12_138 and k141_12_139 and k141_12_141) or (k141_16_15 and k141_21_145 and k141_7_9) or (k141_12_4 and k141_3_7 and k141_5_20 and k141_7_9)
   Rhea 29903, 29904; MetaNetX MNXR104034

159. D ribose transport out via ABC system
   ATP [cytosol] + H2O [cytosol] + D-Ribose [cytosol] → ADP [cytosol] + H+ [cytosol] + Phosphate [cytosol] + D-Ribose [extracellular space]
   Genes: k141_12_138 and k141_12_139 and k141_12_141
   Rhea 29903, 29904; MetaNetX MNXR104035